One carbon pool by folate in Gardnerella vaginalis
Subsystem of 2702.523 (emmamglass/bacterialvaginosis_interactions), a genome-scale metabolic model of Gardnerella vaginalis. It holds 14 reactions and 9 genes.
The model file names no subsystems; reactions are grouped by the subsystem or pathway that their identifiers have in BiGG, VMH, KEGG or MetaCyc, so a group may be only a fragment of its pathway.
Identifiers like lpil:LIP_0154 are KEGG genes, often of other species, which seem to stand in for this genome's matching genes.

1. 5-Formyltetrahydrofolate Cyclo-Ligase, EC 6.3.3.2
   5-Formyltetrahydrofolate + ATP -> ADP + Phosphate + 5-10-Methenyltetrahydrofolate  (cytosol)
   Genes: lpil:LIP_0154

2. N2-Formyl-N1-(5-phospho-D-ribosyl)glycinamide formyltransferase, EC 2.1.2.2
   2 H+ + Tetrahydrofolate + N-Formyl-GAR <-> H2O + 5-10-Methenyltetrahydrofolate + GAR  (cytosol)
   Genes: gvh:HMPREF9231_0696

3. Methenyltetrahydrofolate Cyclohydrolase, EC 3.5.4.9
   H+ + 10-Formyltetrahydrofolate <-> H2O + 5-10-Methenyltetrahydrofolate  (cytosol)
   Genes: gvg:HMPREF0421_20985

4. Methylenetetrahydrofolate Dehydrogenase (Nadp+), EC 1.5.1.5
   NADPH + 5-10-Methenyltetrahydrofolate <-> 5-10-Methylenetetrahydrofolate + NADP  (cytosol)
   Genes: gvg:HMPREF0421_20985

5. 5-Methyltetrahydrofolate:Nad+ Oxidoreductase, EC 1.5.1.20
   NADH + H+ + 5-10-Methylenetetrahydrofolate <-> 5-Methyltetrahydrofolate + NAD  (cytosol)
   Genes: gvh:HMPREF9231_0818

6. 5,10-methylenetetrahydrofolate reductase (FADH)-(NADP), EC 1.5.1.20
   NADPH + H+ + 5-10-Methylenetetrahydrofolate <-> NADP + 5-Methyltetrahydrofolate  (cytosol)
   Genes: gvh:HMPREF9231_0818

7. 5,6,7,8-Tetrahydrofolate:Nadp+ Oxidoreductase, EC 1.5.1.3
   Folate + 2 NADPH + 2 H+ <-> 2 NADP + Tetrahydrofolate  (cytosol)
   Genes: gvg:HMPREF0421_20548

8. 5,6,7,8-tetrahydrofolate:NADP+ oxidoreductase, EC 1.5.1.3
   NADP + Tetrahydrofolate <-> NADPH + H+ + Dihydrofolate  (cytosol)
   Genes: gvg:HMPREF0421_20548

9. Dihydrofolate:NAD+ oxidoreductase, EC 1.5.1.3
   Dihydrofolate + NAD <-> NADH + H+ + Folate  (cytosol)
   Genes: gvg:HMPREF0421_20548

10. 5,6,7,8-Tetrahydrofolate:NAD+ oxidoreductase, EC 1.5.1.3
   2 NAD + Tetrahydrofolate <-> 2 NADH + 2 H+ + Folate  (cytosol)
   Genes: gvg:HMPREF0421_20548

11. Dihydrofolate:NADP+ oxidoreductase, EC 1.5.1.3
   NADP + Dihydrofolate <-> NADPH + H+ + Folate  (cytosol)
   Genes: gvg:HMPREF0421_20548

12. 5,6,7,8-Tetrahydrofolate:NAD+ oxidoreductase, EC 1.5.1.3
   NADH + H+ + Dihydrofolate <-> NAD + Tetrahydrofolate  (cytosol)
   Genes: gvg:HMPREF0421_20548

13. Formate--Tetrahydrofolate Ligase, EC 6.3.4.3
   ATP + Formate + Tetrahydrofolate <-> ADP + Phosphate + 10-Formyltetrahydrofolate  (cytosol)
   Genes: gvg:HMPREF0421_20275

14. 10-Formyltetrahydrofolate:L-methionyl-tRNA N-formyltransferase, EC 2.1.2.9
   L-Methionyl-tRNA + 10-Formyltetrahydrofolate <-> N-Formylmethionyl-tRNA + H+ + Tetrahydrofolate  (cytosol)
   Genes: gvh:HMPREF9231_0777 or tmr:Tmar_0918 or thep:DYI95_004580